Phenylalanine, tyrosine and tryptophan biosynthesis in Parachlamydia acanthamoebae UV-7
Subsystem of KBase model GCF_000253035.1, a genome-scale metabolic model of Parachlamydia acanthamoebae UV-7. It holds 11 reactions and 5 genes.
The model file names no subsystems; reactions are grouped by the subsystem or pathway that their identifiers have in BiGG, VMH, KEGG or MetaCyc, so a group may be only a fragment of its pathway.

1. Shikimate:NADP+ 3-oxidoreductase, EC 1.1.1.25, 1.1.1.282
   NADP + Shikimate ⇌ NADPH + H+ + 3-Dehydroshikimate  (cytosol)
   Genes: PUV_RS09875

2. Phosphoenolpyruvate:D-erythrose-4-phosphate C-(1-carboxyvinyl)transferase (phosphate hydrolysing, 2-carboxy-2-oxoethyl-forming), EC 2.5.1.54, 4.1.2.15
   H2O + Phosphoenolpyruvate + D-Erythrose4-phosphate → Phosphate + DAHP  (cytosol)
   Genes: PUV_RS10850

3. 2-Dehydro-3-deoxy-D-arabino-heptonate 7-phosphate phosphate-lyase (cyclyzing), EC 4.2.3.4
   DAHP → Phosphate + 5-Dehydroquinate  (cytosol)
   Genes: PUV_RS09880

4. 3-Dehydroquinate hydro-lyase, EC 4.2.1.10
   5-Dehydroquinate → H2O + 3-Dehydroshikimate  (cytosol)

5. ATP:shikimate 3-phosphotransferase, EC 2.7.1.71
   ATP + Shikimate → ADP + H+ + 3-phosphoshikimate  (cytosol)

6. Phosphoenolpyruvate:3-phosphoshikimate 5-O-(1-carboxyvinyl)-transferase, EC 2.5.1.19
   Phosphoenolpyruvate + 3-phosphoshikimate ⇌ Phosphate + 5-O--1-Carboxyvinyl-3-phosphoshikimate  (cytosol)
   Genes: PUV_RS09895

7. 5-O-(1-Carboxyvinyl)-3-phosphoshikimate phosphate-lyase (chorismate-forming), EC 4.2.3.5
   5-O--1-Carboxyvinyl-3-phosphoshikimate → Phosphate + Chorismate  (cytosol)
   Genes: PUV_RS09885

8. Chorismate pyruvate-lyase (amino-accepting), EC 4.1.3.27
   L-Glutamine + Chorismate → Pyruvate + L-Glutamate + H+ + Anthranilate  (cytosol)

9. Chorismate pyruvatemutase, EC 5.4.99.5
   Chorismate → Prephenate  (cytosol)

10. Prephenate:NADP+ oxidoreductase(decarboxylating), EC 1.3.1.13
   NADP + Prephenate → NADPH + CO2 + p-hydroxyphenylpyruvate  (cytosol)

11. prephenate hydro-lyase (decarboxylating; phenylpyruvate-forming), EC 4.2.1.51, 4.2.1.91
   H+ + Prephenate → H2O + CO2 + Phenylpyruvate  (cytosol)